Aflatoxin biosynthesis in Bacillus amyloliquefaciens subsp. plantarum UCMB5036
Subsystem of Path2Models BMID000000142244, a genome-scale metabolic model of Bacillus amyloliquefaciens subsp. plantarum UCMB5036. It holds 1 reaction and 6 genes.
The model assigns no subsystems; reactions are grouped by the KEGG pathway of their KEGG reaction, so a group may be only a fragment of its pathway. Arrows are two-way because the pipeline did not curate directions.

1. Acetyl-CoA:carbon-dioxide ligase (ADP-forming) (MNXR358_i), EC 6.4.1.2
   H(+) + malonyl-CoA(5-) + ADP + phosphate <-> acetyl-CoA(4-) + ATP + bicarbonate  (intracellular)
   Genes: BAM5036_1773 or BAM5036_1774 or BAM5036_2189 or BAM5036_2190 or BAM5036_2566 or BAM5036_2567
   KEGG R00742